One subsystem of GCA_010120595.1 (dienerlab/2026_strain_course), a genome-scale metabolic model of an organism or community that the file does not name: 3 reactions.

- H2O + NADP + Acetaldehyde => 2 H+ + NADPH + Acetate in the cytosol. Acetaldehyde:NADP+ oxidoreductase (EC 1.2.1.5), no gene assigned. KEGG R00711; MetaNetX MNXR95750.
- H2O + NADP + 6-Oxohexanoate <=> 2 H+ + NADPH + Adipate in the cytosol. 6-Oxohexanoate:NADP oxidoreductase (EC 1.2.1.63), no gene assigned. KEGG R05099; MetaNetX MNXR109317.
- H2O + NAD + 2-Chloroethanal <=> 2 H+ + NADH + Chloroacetic acid in the cytosol. Chloroacetaldehyde:NAD+ oxidoreductase (EC 1.2.1.3), no gene assigned. KEGG R05286; MetaNetX MNXR109457.

Subsystem: 1,2-dichloroethane degradation